Fatty acid biosynthesis in Limosilactobacillus fermentum 3872
Subsystem of Lactobacillus fermentum 3872 (Tjmoutinho/Lactobacillus), a genome-scale metabolic model of Limosilactobacillus fermentum 3872. It holds 18 reactions and 5 genes.
The model file names no subsystems; reactions are grouped by the subsystem or pathway that their identifiers have in BiGG, VMH, KEGG or MetaCyc, so a group may be only a fragment of its pathway.

1. Dodecanoyl-[acyl-carrier protein]:malonyl-CoA C-acyltransferase(decarboxylating, oxoacyl- and enoyl-reducing) (rxn05324_c), EC 1.3.1.9, 2.3.1.86
   NADH + 2 H+ + (2E)-Dodecenoyl-[acp] → NAD + Dodecanoyl-ACP  (cytosol)
   Genes: 1381124_._3_._peg_._328

2. dodecanoyl-[acyl-carrier-protein]:malonyl-[acyl-carrier-protein] C-acyltransferase (decarboxylating) (rxn05345_c), EC 2.3.1.179, 2.3.1.180, 2.3.1.41
   Dodecanoyl-ACP + Malonyl-acyl-carrierprotein- → CO2 + 3-oxotetradecanoyl-acp + ACP  (cytosol)
   Genes: (1381124_._3_._peg_._320 or 1381124_._3_._peg_._321) and 1381124_._3_._peg_._315

3. [Acyl-carrier-protein] acetyltransferase (rxn05458_c)
   CoA + H+ + hexadecanoyl-acp ⇌ Palmitoyl-CoA + ACP  (cytosol)
   Genes: 1381124_._3_._peg_._317

4. Malonyl-CoA:[acyl-carrier-protein] S-malonyltransferase (rxn05465_c), EC 2.3.1.39, 2.3.1.85, 2.3.1.86
   H+ + Malonyl-CoA + ACP ⇌ CoA + Malonyl-acyl-carrierprotein-  (cytosol)
   Genes: 1381124_._3_._peg_._317

5. butyryl-[acyl-carrier protein]:malonyl-[acyl-carrier-protein] C-acyltransferase (decarboxylating) (rxn05346_c), EC 2.3.1.179, 2.3.1.180, 2.3.1.41
   Butyryl-ACP + Malonyl-acyl-carrierprotein- → CO2 + 3-Oxohexanoyl-[acp] + ACP  (cytosol)
   Genes: (1381124_._3_._peg_._320 or 1381124_._3_._peg_._321) and 1381124_._3_._peg_._315

6. acetyl-CoA:[acyl-carrier-protein] S-acetyltransferase (rxn05349_c), EC 2.3.1.179, 2.3.1.180, 2.3.1.38
   Acetyl-CoA + ACP ⇌ CoA + Acetyl-ACP  (cytosol)
   Genes: (1381124_._3_._peg_._320 or 1381124_._3_._peg_._321) and 1381124_._3_._peg_._315

7. Acyl-[acyl-carrier-protein]:malonyl-[acyl-carrier-protein] C-acyltransferase (decarboxylating) (rxn05347_c), EC 2.3.1.179, 2.3.1.180, 2.3.1.41
   Malonyl-acyl-carrierprotein- + Acetyl-ACP → CO2 + Acetoacetyl-ACP + ACP  (cytosol)
   Genes: (1381124_._3_._peg_._320 or 1381124_._3_._peg_._321) and 1381124_._3_._peg_._315

8. hexanoyl-[acyl-carrier protein]:malonyl-[acyl-carrier-protein] C-acyltransferase (decarboxylating) (rxn05350_c), EC 2.3.1.179, 2.3.1.180, 2.3.1.41
   H+ + Hexanoyl-ACP + Malonyl-acyl-carrierprotein- → CO2 + 3-oxooctanoyl-acp + ACP  (cytosol)
   Genes: (1381124_._3_._peg_._320 or 1381124_._3_._peg_._321) and 1381124_._3_._peg_._315

9. Decanoyl-[acyl-carrier protein]:malonyl-[acyl-carrier-protein] C-acyltransferase (decarboxylating) (rxn05348_c), EC 2.3.1.179, 2.3.1.180, 2.3.1.41
   Decanoyl-ACP + Malonyl-acyl-carrierprotein- → CO2 + 3-oxododecanoyl-acp + ACP  (cytosol)
   Genes: (1381124_._3_._peg_._320 or 1381124_._3_._peg_._321) and 1381124_._3_._peg_._315

10. Tetradecanoyl-[acyl-carrier protein]:malonyl-[acyl-carrier-protein] C-acyltransferase (decarboxylating) (rxn05344_c), EC 2.3.1.179, 2.3.1.180, 2.3.1.41
   Myristoyl-ACP + Malonyl-acyl-carrierprotein- → CO2 + 3-oxohexadecanoyl-acp + ACP  (cytosol)
   Genes: (1381124_._3_._peg_._320 or 1381124_._3_._peg_._321) and 1381124_._3_._peg_._315

11. Octanoyl-[acyl-carrier protein]:malonyl-[acyl-carrier-protein] C-acyltransferase (decarboxylating) (rxn05343_c), EC 2.3.1.179, 2.3.1.180, 2.3.1.41
   Octanoyl-ACP + Malonyl-acyl-carrierprotein- → CO2 + 3-oxodecanoyl-acp + ACP  (cytosol)
   Genes: (1381124_._3_._peg_._320 or 1381124_._3_._peg_._321) and 1381124_._3_._peg_._315

12. Decanoyl-[acyl-carrier protein]:malonyl-CoA C-acyltransferase(decarboxylating, oxoacyl- and enoyl-reducing) (rxn05327_c), EC 1.3.1.9, 2.3.1.86
   NADH + 2 H+ + (2E)-Decenoyl-[acp] → NAD + Decanoyl-ACP  (cytosol)
   Genes: 1381124_._3_._peg_._328

13. Butyryl-[acyl-carrier protein]:malonyl-CoA C-acyltransferase(decarboxylating, oxoacyl- and enoyl-reducing) (rxn05322_c), EC 1.3.1.9, 2.3.1.86
   NADH + 2 H+ + But-2-enoyl-[acyl-carrier protein] → NAD + Butyryl-ACP  (cytosol)
   Genes: 1381124_._3_._peg_._328

14. rxn07579 (rxn07579_c), EC 1.3.1.-, 1.3.1.9
   NADH + H+ + (2E)-Octadecenoyl-[acp] ⇌ NAD + Stearoyl-[acyl-carrier protein]  (cytosol)
   Genes: 1381124_._3_._peg_._328

15. Octanoyl-[acyl-carrier protein]:malonyl-CoA C-acyltransferase(decarboxylating, oxoacyl- and enoyl-reducing) (rxn05325_c), EC 1.3.1.9, 2.3.1.86
   NADH + H+ + (2E)-Octenoyl-[acp] → NAD + Octanoyl-ACP  (cytosol)
   Genes: 1381124_._3_._peg_._328

16. Hexadecanoyl-[acyl-carrier protein]:malonyl-CoA C-acyltransferase(decarboxylating, oxoacyl- and enoyl-reducing) (rxn05328_c), EC 1.3.1.9, 2.3.1.86
   NADH + H+ + (2E)-Hexadecenoyl-[acp] → NAD + hexadecanoyl-acp  (cytosol)
   Genes: 1381124_._3_._peg_._328

17. Tetradecanoyl-[acyl-carrier protein]:malonyl-CoA C-acyltransferase(decarboxylating, oxoacyl- and enoyl-reducing) (rxn05323_c), EC 1.3.1.9, 2.3.1.86
   NADH + 2 H+ + (2E)-Tetradecenoyl-[acp] → NAD + Myristoyl-ACP  (cytosol)
   Genes: 1381124_._3_._peg_._328

18. Hexanoyl-[acyl-carrier protein]:malonyl-CoA C-acyltransferase(decarboxylating, oxoacyl- and enoyl-reducing) (rxn05326_c), EC 1.3.1.9, 2.3.1.86
   NADH + H+ + (2E)-Hexenoyl-[acp] → NAD + Hexanoyl-ACP  (cytosol)
   Genes: 1381124_._3_._peg_._328

Genes: 1381124_._3_._peg_._320, 1381124_._3_._peg_._321, 1381124_._3_._peg_._315, 1381124_._3_._peg_._328, 1381124_._3_._peg_._317